One subsystem of Core_model_1_0_0_alpha (Subasree514/Flux_Simulations), a genome-scale metabolic model of an organism or community that the file does not name: 4 reactions.

- H+ + MANNOSE-1P + GTP → GDP-MANNOSE + PPi in the cytoplasm. 2.7.7.13-RXN:Mannose-1-phosphate guanylyltransferase, no gene assigned.
- UTP + H+ + GLC-1-P ⇌ PPi + UDP_GLUCOSE in the cytoplasm. GLUC1PURIDYLTRANS-RXN:UTP--glucose-1-phosphate uridylyltransferase (EC 2.7.7.9), no gene assigned.
- 2 NAD + UDP_GLUCOSE + H2O → 3 H+ + 2 NADH + UDP-GLUCURONATE in the cytoplasm. UGD-RXN:NIL (EC 1.1.1.22), no gene assigned.
- FRUCTOSE-6P ⇌ MANNOSE-6P in the cytoplasm. MANNPISOM-RXN:Mannose-6-phosphate isomerase (EC 5.3.1.8), no gene assigned.

Subsystem: colanic acid building blocks biosynthesis